Unassigned in Sarcina nov ERR1022468
Subsystem of AGORA2 Sarcina nov ERR1022468, a genome-scale metabolic model of Sarcina nov ERR1022468, version 2.01. It holds 3 reactions and 2 genes.

1. ATP:(R)-Glycerate 3-Phosphotransferase Ec:2.7.1.31 (r0339)
   ATP + D-glycerate -> 3-Phospho-D-glycerate + ADP + H+  (cytosol)
   Genes: ERR1022468.contigs.RAST.CDS.3104

2. Isocitrate:NADP+ Oxidoreductase (Decarboxylating) Ec:1.1.1.42 (r0422)
   Isocitrate + NADP+ <-> oxalatosuccinate(3-) + H+ + NADPH  (cytosol)
   Genes: ERR1022468.contigs.RAST.CDS.1749

3. Oxalosuccinate:NADP+ Oxidoreductase (Decarboxylating) Ec:1.1.1.42 (r0082)
   oxalatosuccinate(3-) + H+ -> 2-Oxoglutarate + CO2  (cytosol)
   Genes: ERR1022468.contigs.RAST.CDS.1749

Genes: ERR1022468.contigs.RAST.CDS.1749, ERR1022468.contigs.RAST.CDS.3104